# Nucleotide metabolism - Clavelina lepadiformis (light-bulb sea squirt)
KEGG pathway clep01232
Organism: Clavelina lepadiformis (light-bulb sea squirt) (Eukaryotes > Animals > other Chordates > Tunicates)
Projected from a reference pathway through KEGG orthologs, so not all of it need apply to this organism.
Only part of this genome's gene assignments is listed here.
Class: Pathway map

## Adenine ribonucleotide biosynthesis, IMP => ADP,ATP (module M00049, complete in this genome)
(1) IMP => N6-(1,2-Dicarboxyethyl)-AMP. GTP + IMP + L-Aspartate <=> GDP + Orthophosphate + N6-(1,2-Dicarboxyethyl)-AMP (R01135, EC 6.3.4.4). Catalysed by adenylosuccinate synthase: 143462485.
(2) N6-(1,2-Dicarboxyethyl)-AMP => AMP. N6-(1,2-Dicarboxyethyl)-AMP <=> Fumarate + AMP (R01083, EC 4.3.2.2). Catalysed by adenylosuccinate lyase: 143450873.
(3) AMP <=> ADP. ATP + AMP <=> 2 ADP (R00127, EC 2.7.4.3). Catalysed by adenylate kinase: 143446567. Alternatively: Nucleoside triphosphate + AMP <=> NDP + ADP (R00333, EC 2.7.4.10). Catalysed by nucleoside-triphosphate--adenylate kinase: 143461220.
(4) ADP <=> ATP. Reaction R00331.

## Pyrimidine deoxyribonucleotide biosynthesis, UDP => dTTP (module M00938, complete in this genome)
(1) UDP <=> dUDP. dUDP + Thioredoxin disulfide + H2O <=> Thioredoxin + UDP (R02018, EC 1.17.4.1). Catalysed by ribonucleoside-diphosphate reductase subunit M1: 143472149.
(2) dUDP <=> dUTP. Reaction R02331.
(3) dUTP => dUMP. dUTP + H2O <=> dUMP + Diphosphate (R02100, EC 3.6.1.23). Catalysed by dUTP diphosphatase: 143451315.
(4) dUMP => dTMP. Reaction R02101 or R06613.
(5) dTMP => dTDP. ATP + dTMP <=> ADP + dTDP (R02094, EC 2.7.4.9). Catalysed by dTMP kinase: 143450841.
(6) dTDP <=> dTTP. Reaction R02093.

## Pyrimidine ribonucleotide biosynthesis, UMP => UDP/UTP,CDP/CTP (module M00052, partly present)
(1) UMP <=> UDP. ATP + UMP <=> ADP + UDP (R00158, EC 2.7.4.14). Catalysed by UMP-CMP kinase: 143459386.
(2) UDP <=> UTP. Reaction R00156.
(3) UTP => CTP. ATP + UTP + Ammonia <=> ADP + Orthophosphate + CTP (R00571, EC 6.3.4.2). Catalysed by CTP synthase: 143465009. Alternatively: ATP + UTP + L-Glutamine + H2O <=> ADP + Orthophosphate + CTP + L-Glutamate (R00573, EC 6.3.4.2). Catalysed by CTP synthase: 143465009.
(4) CTP <=> CDP. Reaction R00570.

## Further reactions
* ADP => dADP. dADP + Thioredoxin disulfide + H2O <=> Thioredoxin + ADP (R02017, EC 1.17.4.1). Catalysed by ribonucleoside-diphosphate reductase subunit M1: 143472149.
* GDP => dGDP. dGDP + Thioredoxin disulfide + H2O <=> GDP + Thioredoxin (R02019, EC 1.17.4.1). Catalysed by ribonucleoside-diphosphate reductase subunit M1: 143472149.
* CDP => dCDP. dCDP + Thioredoxin disulfide + H2O <=> Thioredoxin + CDP (R02024, EC 1.17.4.1). Catalysed by ribonucleoside-diphosphate reductase subunit M1: 143472149.
* AMP => IMP. AMP + H2O <=> IMP + Ammonia (R00181, EC 3.5.4.6). Catalysed by AMP deaminase: 143445136.
* Hypoxanthine => Xanthine. Hypoxanthine + NAD+ + H2O <=> Xanthine + NADH + H+ (R01768, EC 1.17.1.4). Catalysed by xanthine dehydrogenase/oxidase: 143451278.
* Hypoxanthine => Xanthine. Hypoxanthine + Oxygen + H2O <=> Xanthine + Hydrogen peroxide (R01769, EC 1.17.3.2). Catalysed by xanthine dehydrogenase/oxidase: 143451278.
* Xanthosine 5'-phosphate => GMP. ATP + Xanthosine 5'-phosphate + Ammonia <=> AMP + Diphosphate + GMP (R01230, EC 6.3.5.2). Catalysed by GMP synthase (glutamine-hydrolysing): 143452870.
* Xanthosine 5'-phosphate => GMP. ATP + Xanthosine 5'-phosphate + L-Glutamine + H2O <=> AMP + Diphosphate + GMP + L-Glutamate (R01231, EC 6.3.5.2). Catalysed by GMP synthase (glutamine-hydrolysing): 143452870.
* Adenine <=> AMP. AMP + Diphosphate <=> Adenine + 5-Phospho-alpha-D-ribose 1-diphosphate (R00190, EC 2.4.2.7). Catalysed by adenine phosphoribosyltransferase: 143450269.
* GDP => GMP. GDP + H2O <=> GMP + Orthophosphate (R00328, EC 3.6.1.6). Catalysed by ectonucleoside triphosphate diphosphohydrolase 5/6: 143462704; soluble calcium-activated nucleotidase 1: 143451367.
* GMP => IMP. IMP + Ammonia + NADP+ <=> GMP + NADPH + H+ (R01134, EC 1.7.1.7). Catalysed by GMP reductase: 143468798.
* dGMP => Deoxyguanosine. dGMP + H2O <=> Deoxyguanosine + Orthophosphate (R01968, EC 3.1.3.89). Catalysed by 5'-deoxynucleotidase: 143445362.
* Uridine => UMP. ATP + Uridine <=> ADP + UMP (R00964, EC 2.7.1.48). Catalysed by uridine kinase: 143449507.
* Uridine => UMP. GTP + Uridine <=> GDP + UMP (R00968, EC 2.7.1.48). Catalysed by uridine kinase: 143449507.
* Cytidine => CMP. ATP + Cytidine <=> ADP + CMP (R00513, EC 2.7.1.48). Catalysed by uridine kinase: 143449507.
* CMP <=> CDP. ATP + CMP <=> ADP + CDP (R00512, EC 2.7.4.14). Catalysed by UMP-CMP kinase: 143459386.
* Cytidine => CMP. GTP + Cytidine <=> GDP + CMP (R00517, EC 2.7.1.48). Catalysed by uridine kinase: 143449507.
* dUMP => dUDP. ATP + dUMP <=> ADP + dUDP (R02098, EC 2.7.4.9). Catalysed by dTMP kinase: 143450841.
* dUMP => Deoxyuridine. dUMP + H2O <=> Deoxyuridine + Orthophosphate (R02102, EC 3.1.3.89). Catalysed by 5'-deoxynucleotidase: 143445362.
* dCMP => Deoxycytidine. dCMP + H2O <=> Deoxycytidine + Orthophosphate (R01664, EC 3.1.3.89). Catalysed by 5'-deoxynucleotidase: 143445362.
* dCMP <=> dCDP. ATP + dCMP <=> ADP + dCDP (R01665, EC 2.7.4.14). Catalysed by UMP-CMP kinase: 143459386.
* dTMP => Thymidine. dTMP + H2O <=> Thymidine + Orthophosphate (R01569, EC 3.1.3.89). Catalysed by 5'-deoxynucleotidase: 143445362.
* dTTP => dTMP. dTTP + H2O <=> dTMP + Diphosphate (R11323, EC 3.6.1.9). Catalysed by ectonucleotide pyrophosphatase/phosphodiesterase family member 1/3: 143444151.
* Adenosine <=> AMP. ATP + Adenosine <=> ADP + AMP (R00185, EC 2.7.1.20). Catalysed by adenosine kinase: 143466290.
* ATP => ADP. ATP + H2O <=> ADP + Orthophosphate (R00086, EC 3.6.1.15). Catalysed by nucleoside-triphosphatase: 143449267.
* ATP => AMP. ATP + H2O <=> AMP + Diphosphate (R00087, EC 3.6.1.9). Catalysed by ectonucleotide pyrophosphatase/phosphodiesterase family member 1/3: 143444151.
* GTP => GMP. GTP + H2O <=> GMP + Diphosphate (R00426, EC 3.6.1.9). Catalysed by ectonucleotide pyrophosphatase/phosphodiesterase family member 1/3: 143444151.
* UTP => UMP. UTP + H2O <=> UMP + Diphosphate (R00662, EC 3.6.1.9). Catalysed by ectonucleotide pyrophosphatase/phosphodiesterase family member 1/3: 143444151.
* CTP => CMP. CTP + H2O <=> CMP + Diphosphate (R00515, EC 3.6.1.9). Catalysed by ectonucleotide pyrophosphatase/phosphodiesterase family member 1/3: 143444151.
* XTP => Xanthosine 5'-phosphate. XTP + H2O <=> Xanthosine 5'-phosphate + Diphosphate (R02720, EC 3.6.1.66). Catalysed by XTP/dITP diphosphohydrolase: 143468113.
* dITP => 2'-Deoxyinosine 5'-phosphate. dITP + H2O <=> 2'-Deoxyinosine 5'-phosphate + Diphosphate (R03531, EC 3.6.1.66). Catalysed by XTP/dITP diphosphohydrolase: 143468113.
* 2'-Deoxyinosine 5'-phosphate => Deoxyinosine. 2'-Deoxyinosine 5'-phosphate + H2O <=> Deoxyinosine + Orthophosphate (R12958, EC 3.1.3.89). Catalysed by 5'-deoxynucleotidase: 143445362.
* IDP => IMP. IDP + H2O <=> IMP + Orthophosphate (R00961, EC 3.6.1.6). Catalysed by ectonucleoside triphosphate diphosphohydrolase 5/6: 143462704; soluble calcium-activated nucleotidase 1: 143451367.
* dAMP <=> dADP. ATP + dAMP <=> ADP + dADP (R01547, EC 2.7.4.3). Catalysed by adenylate kinase: 143446567.
* dAMP => Deoxyadenosine. dAMP + H2O <=> Deoxyadenosine + Orthophosphate (R02088, EC 3.1.3.89). Catalysed by 5'-deoxynucleotidase: 143445362.

## Modules complete in this genome
* Adenine ribonucleotide biosynthesis, IMP => ADP,ATP (M00049)
* Pyrimidine deoxyribonucleotide biosynthesis, UDP => dTTP (M00938)
